AGORA2 Escherichia coli P0305260 8: Fatty acid oxidation
Organism: Escherichia coli P0305260 8
10 reactions and 8 genes.

1. acetyl-CoA C-acyltransferase (butanoyl-CoA) (r), EC 2.3.1.16
   Acetyl-CoA + Butanoyl-CoA <-> 3-Oxohexanoyl-CoA + CoA  (cytosol)
   Genes: (ECP03052608_RS10585 or ECP03052608_RS09990 or ECP03052608_RS02785) or (ECP03052608_RS10585 or ECP03052608_RS09990 or ECP03052608_RS07730 or ECP03052608_RS02785)

2. acetyl-CoA C-acyltransferase (hexanoyl-CoA) (r), EC 2.3.1.16
   Acetyl-CoA + Hexanoyl-CoA (n-C6:0CoA) <-> 3-Oxooctanoyl-CoA + CoA  (cytosol)
   Genes: ECP03052608_RS02785 or ECP03052608_RS10585 or ECP03052608_RS09990

3. acetyl-CoA C-acyltransferase (octanoyl-CoA) (r), EC 2.3.1.16
   Acetyl-CoA + Octanoyl-CoA (n-C8:0CoA) <-> 3-Oxodecanoyl-CoA + CoA  (cytosol)
   Genes: ECP03052608_RS02785 or ECP03052608_RS10585 or ECP03052608_RS09990

4. acetyl-CoA C-acyltransferase (decanoyl-CoA) (r), EC 2.3.1.16
   Acetyl-CoA + Decanoyl-CoA (n-C10:0CoA) <-> 3-Oxododecanoyl-CoA + CoA  (cytosol)
   Genes: ECP03052608_RS02785 or ECP03052608_RS09990 or ECP03052608_RS10585

5. acetyl-CoA C-acyltransferase (dodecanoyl-CoA) (r), EC 2.3.1.16
   Acetyl-CoA + Dodecanoyl-CoA (n-C12:0CoA) <-> 3-Oxotetradecanoyl-CoA + CoA  (cytosol)
   Genes: ECP03052608_RS10585 or ECP03052608_RS09990 or ECP03052608_RS02785

6. acetyl-CoA C-acyltransferase (tetradecanoyl-CoA) (r), EC 2.3.1.16
   Acetyl-CoA + Tetradecanoyl-CoA (n-C14:0CoA) <-> 3-oxopalmitoyl-CoA(4-) + CoA  (cytosol)
   Genes: ECP03052608_RS09990 or ECP03052608_RS10585 or ECP03052608_RS02785

7. Acetyl Coenzyme A Acp Transacylase, EC 2.3.1.38
   acyl carrier protein + Acetyl-CoA <-> Acetyl-ACP + CoA  (cytosol)
   Genes: ECP03052608_RS15620 and ECP03052608_RS15600

8. Butyrobetainyl-CoA conversion to crotonobetainyl-CoA
   gamma-butyrobetainyl-CoA + NAD+ <-> crotonobetainyl-CoA + H+ + NADH  (cytosol)

9. crotonobetainyl-CoA: carnitine CoA transferase, EC 2.8.3.21
   L-Carnitine + crotonobetainyl-CoA <-> L-Carnitinyl-CoA + crotonobetaine  (cytosol)
   Genes: ECP03052608_RS21455

10. Malonyl Coenzyme A-Acp Transacylase, EC 2.3.1.85
   acyl carrier protein + Malonyl-CoA <-> CoA + Malonyl-[acyl-carrier protein]  (cytosol)
   Genes: ECP03052608_RS15615

Genes: ECP03052608_RS10585, ECP03052608_RS09990, ECP03052608_RS02785, ECP03052608_RS07730, ECP03052608_RS15620, ECP03052608_RS15600, ECP03052608_RS21455, ECP03052608_RS15615